Fatty Acid Metabolism in an organism or community that the file does not name
Subsystem of SRR9274822.asm1 (Gibbons-Lab/2021_microbiome_course_data), a genome-scale metabolic model of an organism or community that the file does not name. It holds 66 reactions and 12 genes.
The model file names no subsystems; reactions are grouped by the subsystem or pathway that their identifiers have in BiGG, VMH, KEGG or MetaCyc, so a group may be only a fragment of its pathway.

reaction | equation | compartment | EC | gene rule | PMID
3 hydroxyacyl CoA dehydratase  3 hydroxyheptanoyl CoA | H2O + Hep 2 enoyl CoA <=> 3 Hydroxyheptanoyl CoA | cytosol | - | k141_61_163 | -
3 hydroxyacyl CoA dehydrogenase   3 oxoheptaryl CoA | 3 Hydroxyheptanoyl CoA + NAD+ => 3 oxoheptanoyl CoA + H+ + NADH | cytosol | - | k141_61_163 | -
3 hydroxyacyl CoA dehydratase  3 hydroxynonanoyl CoA | H2O + Nona 2 enoyl CoA <=> 3 Hydroxynonanoyl CoA | cytosol | - | k141_61_163 | -
3 hydroxyacyl CoA dehydrogenase  3 oxononaryl CoA | 3 Hydroxynonanoyl CoA + NAD+ => 3 Oxononanoyl CoA + H+ + NADH | cytosol | - | k141_61_163 | -
3 hydroxyacyl CoA dehydratase  3 hydroxyphenyldecanoyl CoA | H2O + Phenyl deca 2 enoyl CoA <=> 3 Hydroxyphenyldecanoyl CoA | cytosol | - | k141_61_163 | -
3 hydroxyacyl CoA dehydrogenase  3 oxophenydecanoyl CoA | 3 Hydroxyphenyldecanoyl CoA + NAD+ => 3 Oxophenyldecanoyl CoA + H+ + NADH | cytosol | - | k141_61_163 | -
3 hydroxyacyl CoA dehydratase  3 hydroxyphenylnonanoyl CoA | H2O + Phenyl nona 2 enoyl CoA <=> 3 Hydroxyphenylnonanoyl CoA | cytosol | - | k141_61_163 | -
3 hydroxyacyl CoA dehydrogenase  3 oxophenynonanoyl CoA | 3 Hydroxyphenylnonanoyl CoA + NAD+ => 3 Oxophenylnonanoyl CoA + H+ + NADH | cytosol | - | k141_61_163 | -
3 hydroxyacyl CoA dehydratase  3 hydroxyphenyloctanoyl CoA | H2O + Phenyl octa 2 enoyl CoA <=> 3 Hydroxyphenyloctanoyl CoA | cytosol | - | k141_61_163 | -
3 hydroxyacyl CoA dehydrogenase  3 oxophenyoctanoyl CoA | 3 Hydroxyphenyloctanoyl CoA + NAD+ => 3 Oxophenyloctanoyl CoA + H+ + NADH | cytosol | - | k141_61_163 | -
3 hydroxyacyl CoA dehydratase  3 hydroxyphenylheptanoyl CoA | H2O + Phenyl hepta 2 enoyl CoA <=> 3 Hydroxyphenylheptanoyl CoA | cytosol | - | k141_61_163 | -
3 hydroxyacyl CoA dehydrogenase  3 oxophenyheptanoyl CoA | 3 Hydroxyphenylheptanoyl CoA + NAD+ => 3 Oxophenylheptanoyl CoA + H+ + NADH | cytosol | - | k141_61_163 | -
3 hydroxyacyl CoA dehydratase  3 hydroxyphenylhexanoyl CoA | H2O + Phenyl hexa 2 enoyl CoA <=> 3 Hydroxyphenylhexanoyl CoA | cytosol | - | k141_61_163 | -
3 hydroxyacyl CoA dehydrogenase  3 oxophenyhexanoyl CoA | 3 Hydroxyphenylhexanoyl CoA + NAD+ => 3 Oxophenylhexanoyl CoA + H+ + NADH | cytosol | - | k141_61_163 | -
3 hydroxyacyl CoA dehydratase  3 hydroxyphenylpentanoyl CoA | H2O + Phenyl pent 2 enoyl CoA <=> 3 Hydroxyphenylpentanoyl CoA | cytosol | - | k141_61_163 | -
3 hydroxyacyl CoA dehydrogenase  3 oxophenypentanoyl CoA | 3 Hydroxyphenylpentanoyl CoA + NAD+ => 3 Oxophenylpentanoyl CoA + H+ + NADH | cytosol | - | k141_61_163 | -
3 hydroxyacyl CoA dehydratase  3 hydroxyphenylbutyryl CoA | H2O + 4 Phenyl but 2 enoyl CoA <=> 3 Hydroxyphenylbutanoyl CoA | cytosol | - | k141_61_163 | -
3 hydroxyacyl CoA dehydrogenase  3 oxophenybutyryl CoA | 3 Hydroxyphenylbutanoyl CoA + NAD+ => 3 Oxophenylbutanoyl CoA + H+ + NADH | cytosol | - | k141_61_163 | -
3 hydroxyacyl CoA dehydratase  3 hydroxy 6 acetylthiohexanoyl CoA | 6 acetylthiohex 2 enoyl CoA + H2O <=> 3 Hydroxy 6 acetylthiohexanoyl CoA | cytosol | - | k141_61_163 | -
3 hydroxyacyl CoA dehydrogenase  3 oxo 6acetylthiohexanoyl CoA | 3 Hydroxy 6 acetylthiohexanoyl CoA + NAD+ => 3 Oxo 6 acetylthiohexanoyl CoA + H+ + NADH | cytosol | - | k141_61_163 | -
3 hydroxyacyl CoA dehydratase  3 hydroxy  7Z  tetradecenyl CoA | S 3 hydroxy 7Z tetradecenyl CoA <=> H2O + Trans cis tetradeca 2 7 dienoyl CoA | cytosol | - | k141_61_163 | -
Acyl CoA dehydrogenase  cis tetradec 7 enoyl CoA | FAD + Tetradecenoyl-CoA (n-C14:1CoA) <=> FADH2 + Trans cis tetradeca 2 7 dienoyl CoA | cytosol | - | - | -
3 hydroxyacyl CoA dehydratase  3 hydroxy  5Z  dodedecenyl CoA | S 3 hydroxy 5Z dodedecenyl CoA <=> Trans cis dodedeca 2 5 dienoyl CoA + H2O | cytosol | - | k141_61_163 | -
Acyl CoA dehydrogenase  cis dodedec 5 enoyl CoA  C121d5 | Cis dodedec 5 enoyl CoA + FAD + H+ <=> Trans cis dodedeca 2 5 dienoyl CoA + FADH2 | cytosol | - | - | -
3 hydroxyacyl CoA dehydratase  3 hydroxy  5Z  tetradecenyl CoA | 3-hydroxy-(5Z)-dodecenoyl-CoA <=> H2O + Trans cis tetradeca 2 5 dienoyl CoA | cytosol | - | k141_61_163 | -
3 hydroxyacyl CoA dehydratase  3 hydroxy  5Z 8Z  tetradec dienyl CoA | S 3 hydroxy 5Z 8Z tetradecedienyl CoA <=> H2O + Trans cis cis tetradec 2 5 8 trienoyl CoA | cytosol | - | k141_61_163 | -
3 hydroxyacyl CoA dehydratase  3 hydroxy  6Z  dodedecenyl CoA | S 3 hydroxy 6Z dodedecenyl CoA <=> Trans cis dodedec 2 6 dienoyl CoA + H2O | cytosol | - | k141_61_163 | -
3 hydroxyacyl CoA dehydratase  3 hydroxy  4Z  decenyl CoA | 3 Hydroxy 4Z decenoyl CoA <=> 2 trans 4 cis decadienoyl CoA + H2O | cytosol | - | k141_61_163 | -
2 4 dienoyl CoA reductase | 2 trans 4 cis decadienoyl CoA + H+ + NADPH => Trans-Dec-2-enoyl-CoA + NADP+ | cytosol | - | k141_30_106 | -
Acyl CoA dehydrogenase  4 cis decenoyl CoA | 4 cis decenoyl CoA + FAD + 2 H+ <=> 2 trans 4 cis decadienoyl CoA + FADH2 | cytosol | - | - | -
Linoleoyl-CoA hydrolase (18:2(9Z,12Z)) | H2O + Linoleic coenzyme A => CoA + H+ + Linoleic acid (all cis C18:2) n-6 | cytosol | 3.1.2.2 | k141_62_165 | -
Fatty acid  CoA ligase  tetradecenoate | ATP + CoA + Tetradecenoate (n-C14:1) => AMP + Diphosphate + Tetradecenoyl-CoA (n-C14:1CoA) | cytosol | 6.2.1.3 | k141_10_17 or k141_19_15 or k141_30_82 or k141_61_23 or k141_9_7 | -
Fatty acid  CoA ligase  hexanoate | ATP + CoA + Hexanoate (n-C6:0) => AMP + Hexanoyl-CoA (n-C6:0CoA) + Diphosphate | cytosol | - | - | -
3 hydroxyacyl CoA dehydrogenase  3 oxo  7Z  tetradecenyl CoA | S 3 hydroxy 7Z tetradecenyl CoA + NAD+ => 3 oxo 7Z tetradecenyl CoA + H+ + NADH | cytosol | - | k141_61_163 | -
Acetyl CoA C acyltransferase  cis dodedec 5 enoyl CoA  C121d5 | 3 oxo 7Z tetradecenyl CoA + CoA => Acetyl-CoA + Cis dodedec 5 enoyl CoA | cytosol | - | - | -
Fatty acid synthase  n C80   lumped reaction | Acetyl-CoA + 8 H+ + 3 Malonyl CoA + 6 NADPH => 3 CO2 + 4 CoA + 2 H2O + 6 NADP+ + Octanoate (n-C8:0) | cytosol | 2.3.1.85 | k141_62_9 or (k141_38_41 and k141_62_9) | -
Fatty acid synthase  n C100 | 3 H+ + Malonyl CoA + 2 NADPH + Octanoate (n-C8:0) => CO2 + CoA + Decanoate (n-C10:0) + H2O + 2 NADP+ | cytosol | 2.3.1.85 | k141_62_9 or (k141_38_41 and k141_62_9) | -
Fatty acid synthase  n C120 | Decanoate (n-C10:0) + 3 H+ + Malonyl CoA + 2 NADPH => CO2 + CoA + Dodecanoate (n-C12:0) + H2O + 2 NADP+ | cytosol | 2.3.1.85 | k141_62_9 or (k141_38_41 and k141_62_9) | -
Fatty acid synthase  n C140 | Dodecanoate (n-C12:0) + 3 H+ + Malonyl CoA + 2 NADPH => CO2 + CoA + H2O + 2 NADP+ + Tetradecanoate (n-C14:0) | cytosol | 2.3.1.85 | k141_62_9 or (k141_38_41 and k141_62_9) | -
Fatty acid oxidation (tetradecanoate) | ATP + 7 CoA + 6 FAD + 6 H2O + 6 NAD+ + Tetradecanoate (n-C14:0) => 7 Acetyl-CoA + AMP + 6 FADH2 + 6 H+ + 6 NADH + Diphosphate | cytosol | - | k141_61_163 | -
Fatty acid synthase  n C160 | 3 H+ + Malonyl CoA + 2 NADPH + Tetradecanoate (n-C14:0) => CO2 + CoA + H2O + Hexadecanoate (n-C16:0) + 2 NADP+ | cytosol | 2.3.1.85 | k141_62_9 or (k141_38_41 and k141_62_9) | -
Fatty acid oxidation (n-C16:0) | ATP + 8 CoA + 7 FAD + 7 H2O + Hexadecanoate (n-C16:0) + 7 NAD+ => 8 Acetyl-CoA + AMP + 7 FADH2 + 7 H+ + 7 NADH + Diphosphate | cytosol | - | k141_61_163 | -
Fatty acid synthase  n C180 | 3 H+ + Hexadecanoate (n-C16:0) + Malonyl CoA + 2 NADPH => CO2 + CoA + H2O + 2 NADP+ + Octadecanoate (n-C18:0) | cytosol | 2.3.1.85 | k141_62_9 or (k141_38_41 and k141_62_9) | -
Fatty acid oxidation (octadecanoate) | ATP + 9 CoA + 8 FAD + 8 H2O + 8 NAD+ + Octadecanoate (n-C18:0) => 9 Acetyl-CoA + AMP + 8 FADH2 + 8 H+ + 8 NADH + Diphosphate | cytosol | - | k141_61_163 | -
Fatty acid synthase  n C181 | 4 H+ + Hexadecanoate (n-C16:0) + Malonyl CoA + 3 NADPH + O2 => CO2 + CoA + 3 H2O + 3 NADP+ + Octadecenoate (n-C18:1) | cytosol | - | k141_38_41 and k141_62_9 | -
FAO10 | ATP + 9 CoA + 7 FAD + 8 H2O + 8 NAD+ + Octadecenoate (n-C18:1) => 9 Acetyl-CoA + AMP + 7 FADH2 + 8 H+ + 8 NADH + Diphosphate | cytosol | - | k141_61_163 | -
Fatty acid synthase  n C161 | 4 H+ + Malonyl CoA + 3 NADPH + O2 + Tetradecanoate (n-C14:0) => CO2 + CoA + 3 H2O + Hexadecenoate (n-C16:1) + 3 NADP+ | cytosol | - | k141_38_41 and k141_62_9 | -
FAO11 | ATP + 8 CoA + 6 FAD + 7 H2O + Hexadecenoate (n-C16:1) + 7 NAD+ => 8 Acetyl-CoA + AMP + 6 FADH2 + 7 H+ + 7 NADH + Diphosphate | cytosol | - | k141_61_163 | -
Long-Chain-Fatty-Acid Coenzyme A Ligase | ATP + CoA + Dodecanoate (n-C12:0) => AMP + Dodecanoyl-CoA (n-C12:0CoA) + Diphosphate | cytosol | - | k141_10_17 or k141_19_15 or k141_30_82 or k141_61_23 or k141_9_7 | -
3 hydroxyacyl CoA dehydrogenase  3 oxo  5Z  dodedecenyl CoA | S 3 hydroxy 5Z dodedecenyl CoA + NAD+ => 3 oxo 5Z dodedecenyl CoA + H+ + NADH | cytosol | - | k141_61_163 | -
Acetyl CoA C acyltransferase  cis dec 3 enoyl CoA  C101d3 | 3 oxo 5Z dodedecenyl CoA + CoA => Acetyl-CoA + 1-decanoyl-CoA | cytosol | - | - | -
Decenyl coa cis trans isomerization  cis dec 3 enoyl CoA | 1-decanoyl-CoA => Trans-Dec-2-enoyl-CoA + H+ | cytosol | - | k141_61_163 | -
3 hydroxyacyl CoA dehydrogenase  3 oxo  5Z  tetradecenyl CoA | 3-hydroxy-(5Z)-dodecenoyl-CoA + NAD+ => 3 oxo 5Z tetradecenyl CoA + H+ + NADH | cytosol | - | k141_61_163 | -
3 hydroxyacyl CoA dehydrogenase  3 oxo  5Z 8Z  tetradec dienyl CoA | S 3 hydroxy 5Z 8Z tetradecedienyl CoA + NAD+ => 3 oxo 5Z 8Z tetradec dienyl CoA + H+ + NADH | cytosol | - | k141_61_163 | -
Acetyl CoA C acyltransferase  cis cis dodedec 3 6 dienoyl CoA | 3 oxo 5Z 8Z tetradec dienyl CoA + CoA => Acetyl-CoA + Cis cis dodedec 3 6 dienoyl CoA | cytosol | - | - | -
Cis trans isomerization  cis trans isomerization  3Z 6Z dodec dienoyl CoA | Cis cis dodedec 3 6 dienoyl CoA => Trans cis dodedec 2 6 dienoyl CoA | cytosol | - | k141_61_163 | -
3 hydroxyacyl CoA dehydrogenase  3 oxo  6Z  dodedecenyl CoA | S 3 hydroxy 6Z dodedecenyl CoA + NAD+ => 3 oxo 6Z dodedecenyl CoA + H+ + NADH | cytosol | - | k141_61_163 | -
Acetyl CoA C acyltransferase  4 cis decenoyl CoA | 3 oxo 6Z dodedecenyl CoA + CoA => Acetyl-CoA + 4 cis decenoyl CoA | cytosol | - | - | -
3 hydroxyacyl CoA dehydrogenase  3 oxo  4Z  decenyl CoA | 3 Hydroxy 4Z decenoyl CoA + NAD+ => 3 oxo 4Z decenoyl CoA + H+ + NADH | cytosol | - | k141_61_163 | -
Palmitoyl Coenzyme A Hydrolase | H2O + Vaccenyl coenzyme A => CoA + H+ + Vaccenic acid | cytosol | - | k141_62_165 | -
Malonyl-CoA Decarboxylase cytoplasmic | H+ + Malonyl CoA => Acetyl-CoA + CO2 | cytosol | 4.1.1.9 | k141_62_7 and k141_62_8 | -
PLCD | H2O + Phosphatidyl 1D myo inositol => 1,2-Diacyl-sn-glycerol (dihexadecanoyl, n-C16:0) + H+ + 1D-myo-Inositol 1-phosphate | cytosol | - | - | -
Fatty acid CoA thioesterase  pentanoate | H2O + Pentanoyl-CoA => CoA + H+ + Pentanoate | cytosol | - | k141_62_165 | -
Fatty acid  CoA ligase  pentanoate | ATP + CoA + Pentanoate => AMP + Diphosphate + Pentanoyl-CoA | cytosol | - | - | -
Fatty acid CoA thioesterase  heptanoate | H2O + Heptanoyl-COA => CoA + H+ + Heptanoate | cytosol | - | k141_62_165 | -
Acyl-CoA synthetase (7:0) | ATP + CoA + Heptanoate => AMP + Heptanoyl-COA + Diphosphate | cytosol | - | k141_10_17 or k141_19_15 | -